Propanoate metabolism in Lacticaseibacillus rhamnosus
Subsystem of Lactobacillus rhamnosus strain Lrh45 (Tjmoutinho/Lactobacillus), a genome-scale metabolic model of Lacticaseibacillus rhamnosus. It holds 6 reactions and 13 genes.
The model file names no subsystems; reactions are grouped by the subsystem or pathway that their identifiers have in BiGG, VMH, KEGG or MetaCyc, so a group may be only a fragment of its pathway.

reaction | equation | compartment | EC | gene rule | PMID
rxn00532_c: 3-oxopropanoate:NADP+ oxidoreductase (CoA-malonylating) | NADP + CoA + 3-Oxopropanoate <-> NADPH + H+ + Malonyl-CoA | cytosol | 1.2.1.-, 1.2.1.18, 1.2.1.75 | 47715_._174_._peg_._1177 | -
rxn00985_c: ATP:propanoate phosphotransferase | ATP + Propionate <-> ADP + Propionyl phosphate | cytosol | 2.7.2.1, 2.7.2.15 | 47715_._174_._peg_._1367 or 47715_._174_._peg_._2053 or 47715_._174_._peg_._3613 | -
rxn00670_c: propanoyl-CoA:phosphate propanoyltransferase | Phosphate + Propionyl-CoA <-> CoA + Propionyl phosphate | cytosol | 2.3.1.-, 2.3.1.222, 2.3.1.8 | 47715_._174_._peg_._2405 | -
rxn01995_c: (S)-Methylmalonyl-CoA hydrolase | H2O + D-methylmalonyl-CoA <-> CoA + H+ + Methylmalonate | cytosol | 3.1.2.17 | 47715_._174_._peg_._2610 | -
rxn00741_c: 2-Hydroxybutyrate:NAD+ oxidoreductase | NAD + 2-Hydroxybutyrate <-> NADH + H+ + 2-Oxobutyrate | cytosol | 1.1.1.27 | 47715_._174_._peg_._1708 or 47715_._174_._peg_._1978 or 47715_._174_._peg_._2170 or 47715_._174_._peg_._2393 or 47715_._174_._peg_._2977 or 47715_._174_._peg_._458 | -
rxn04794_c: propanoyl-CoA:formate C-propanoyltransferase | CoA + 2-Oxobutyrate <-> Formate + Propionyl-CoA | cytosol | 2.3.1.-, 2.3.1.54 | 47715_._174_._peg_._2356 | -